Organism: Homo sapiens
Category: Metabolic

Description
A triglyceride (TG, triacylglycerol, TAG, or triacylglyceride) is an ester derived from glycerol and three fatty acids. Triglycerides are the main constituents of body fat in humans and other animals, as well as vegetable fat. They are also present in the blood to enable the bidirectional transference of adipose fat and blood glucose from the liver, and are a major component of human skin oils. (Wikipedia) De novo biosynthesis of triglycerides is also known as the phosphatidic acid pathway, and it is mainly associated with the liver and adipose tissue. All membrane-localized enzymes are coloured dark green in the image. First, dihydroxyacetone phosphate (or glycerone phosphate) from glycolysis is used by the cytosolic enzyme glycerol-3-phosphate dehydrogenase [NAD(+)] to synthesize sn-glycerol 3-phosphate. Second, the mitochondrial outer membrane enzyme glycerol-3-phosphate acyltransferase esterifies an acyl-group to the sn-1 position of sn-glycerol 3-phosphate to form 1-acyl-sn-glycerol 3-phosphate (lysophosphatidic acid or LPA). The next three steps are localized to the endoplasmic reticulum membrane. The enzyme 1-acyl-sn-glycerol-3-phosphate acyltransferase converts LPA into phosphatidic acid (1,2-diacyl-sn-glycerol 3-phosphate) by esterifying an acyl-group to the sn-2 position of the glycerol backbone. Next, magnesium-dependent phosphatidate phosphatase catalyzes the conversion of phosphatidic acid into diacylglycerol. Last, the enzyme diacylglycerol O-acyltransferase synthesizes triacylglycerol from diacylglycerol and a fatty acyl-CoA.

Reactions
1. NADH + Dihydroxyacetone phosphate + Hydrogen Ion => NAD + Glycerol 3-phosphate; enzyme: Glycerol-3-phosphate dehydrogenase [NAD(+)], cytoplasmic (GPD1)
2. Isononadecanoyl-CoA + Glycerol 3-phosphate => Coenzyme A + LPA(i-19:0/0:0); enzyme: Glycerol-3-phosphate acyltransferase 1, mitochondrial (GPAM)
3. LPA(i-19:0/0:0) + Anteisopentacosanoyl-CoA => Coenzyme A + PA(i-19:0/a-25:0); enzyme: 1-acyl-sn-glycerol-3-phosphate acyltransferase alpha (AGPAT1)
4. PA(i-19:0/a-25:0) + Water => Phosphate + DG(i-19:0/a-25:0/0:0); enzyme: Phosphatidate phosphatase LPIN1 (LPIN1)
5. Lauroyl-CoA + DG(i-19:0/a-25:0/0:0) => Coenzyme A + TG(i-19:0/a-25:0/12:0); enzyme: Diacylglycerol O-acyltransferase 1 (DGAT1)

Linked pathways
Glycolysis via Dihydroxyacetone phosphate

Proteins
Glycerol-3-phosphate acyltransferase 1, mitochondrial (GPAM, Q9HCL2); Glycerol-3-phosphate dehydrogenase [NAD(+)], cytoplasmic (GPD1, P21695); 1-acyl-sn-glycerol-3-phosphate acyltransferase alpha (AGPAT1, Q99943); Diacylglycerol O-acyltransferase 1 (DGAT1, O75907); Phosphatidate phosphatase LPIN1 (LPIN1, Q14693)

Metabolites
Anteisopentacosanoyl-CoA; Coenzyme A; DG(i-19:0/a-25:0/0:0); Dihydroxyacetone phosphate; Glycerol 3-phosphate; Hydrogen Ion; Isononadecanoyl-CoA; LPA(i-19:0/0:0); Lauroyl-CoA; NAD; NADH; PA(i-19:0/a-25:0); Phosphate; TG(i-19:0/a-25:0/12:0); Water

References
PMID 18238778, PMID 21873652, PMID 16214399, PMID 8944226, PMID 24549054, PMID 7772607, PMID 14702039, PMID 17974005

Pathway: De Novo Triacylglycerol Biosynthesis TG(i-19:0/a-25:0/12:0) (SMP0039704, PW040608)